bin1 (pavan-kumar-s/community_modelling): GDP-glucose biosynthesis
Organism: an organism or community that the file does not name
8 reactions and 5 genes.

- D-Glucose + ATP => H+ + ADP + D-glucose-6-phosphate in the cytosol. ATP:D-glucose 6-phosphotransferase (EC 2.7.1.1, 2.7.1.2), encoded by NODE_1_1130575_1129706 or NODE_11_149116_148235 or NODE_3_117934_118839. KEGG R00299; MetaNetX MNXR100612.
- Glucose-1-phosphate <=> D-glucose-6-phosphate in the cytosol. alpha-D-Glucose 1-phosphate 1,6-phosphomutase (EC 5.4.2.2, 2.7.5.1), encoded by NODE_1_293277_294629. KEGG R08639; MetaNetX MNXR102548.
- Ribose 1-phosphate <=> ribose-5-phosphate in the cytosol. D-Ribose 1,5-phosphomutase (EC 5.4.2.7, 2.7.5.6), encoded by NODE_1_293277_294629 or NODE_5_105363_106583. MetaNetX MNXR106810.
- beta-D-Glucose + ATP => H+ + ADP + beta-D-Glucose 6-phosphate in the cytosol. ATP:beta-D-glucose 6-phosphotransferase (EC 2.7.1.1, 2.7.1.2), encoded by NODE_1_1130575_1129706 or NODE_11_149116_148235 or NODE_3_117934_118839. KEGG R01600; MetaNetX MNXR107081.
- Glucose-1-phosphate <=> beta-D-Glucose 6-phosphate in the cytosol. alpha-D-glucose 1,6-phosphomutase (EC 5.4.2.2, 2.7.5.1), encoded by NODE_1_293277_294629.
- alpha-D-Hexose 1-phosphate <=> alpha-D-Hexose 6-phosphate in the cytosol. alpha-D-Hexose 1-phosphate 1,6-phosphomutase (EC 5.4.2.2, 2.7.5.1), encoded by NODE_1_293277_294629. KEGG R03319; MetaNetX MNXR108091.
- Ribose 1-phosphate <=> alpha-D-Ribose 5-phosphate in the cytosol. D-Ribose 1,5-phosphomutase (EC 5.4.2.7, 2.7.5.6), encoded by NODE_1_293277_294629 or NODE_5_105363_106583.
- ATP + ALPHA-D-GLUCOSE => H+ + ADP + 6-O-phosphonato-alpha-D-glucopyranose in the cytosol. ATP:alpha-D-glucose 6-phosphotransferase (EC 2.7.1.1, 2.7.1.2), encoded by NODE_1_1130575_1129706 or NODE_11_149116_148235 or NODE_3_117934_118839.